Nicotinate and nicotinamide metabolism in Bacillus amyloliquefaciens TA208
Subsystem of Path2Models BMID000000140273, a genome-scale metabolic model of Bacillus amyloliquefaciens TA208. It holds 16 reactions and 11 genes.
The model assigns no subsystems; reactions are grouped by the KEGG pathway of their KEGG reaction, so a group may be only a fragment of its pathway. Arrows are two-way because the pipeline did not curate directions.

1. L-aspartate:oxygen oxidoreductase, EC 1.4.3.16
   H(+) + hydrogen peroxide + Iminoaspartate <-> dioxygen + L-aspartate(1-)  (intracellular)
   Genes: BAMTA208_13670

2. L-aspartate:NADP+ oxidoreductase (deaminating), EC 1.4.1.21
   H(+) + H(+) + Iminoaspartate + NADPH <-> L-aspartate(1-) + NADP(+)  (intracellular)
   Genes: BAMTA208_13670

3. L-aspartate:NAD+ oxidoreductase (deaminating), EC 1.4.1.21
   H(+) + H(+) + NADH(2-) + Iminoaspartate <-> L-aspartate(1-) + NAD(+)  (intracellular)
   Genes: BAMTA208_13670

4. deamido-NAD+:ammonia ligase (AMP-forming), EC 6.3.1.5, 6.3.5.1
   H(+) + diphosphate(3-) + AMP + NAD(+) <-> NH4(+) + ATP + deamido-NAD(2-)  (intracellular)
   Genes: BAMTA208_01440

5. ATP:nicotinamide-nucleotide adenylyltransferase, EC 2.7.7.1, 2.7.7.18
   H(+) + nicotinate beta-D-ribonucleotide + ATP <-> diphosphate(3-) + deamido-NAD(2-)  (intracellular)
   Genes: BAMTA208_13155

6. Deamido-NAD+:L-glutamine amido-ligase (AMP-forming), EC 6.3.1.5, 6.3.5.1
   H2O + ATP + deamido-NAD(2-) + L-glutamine zwitterion <-> H(+) + diphosphate(3-) + AMP + NAD(+) + L-glutamate  (intracellular)
   Genes: BAMTA208_01440

7. ATP:nicotinamide-nucleotide adenylyltransferase, EC 2.7.7.1, 2.7.7.18
   H(+) + ATP + beta-nicotinamide D-ribonucleotide <-> diphosphate(3-) + NAD(+)  (intracellular)
   Genes: BAMTA208_13155

8. ATP:NAD+ 2'-phosphotransferase, EC 2.7.1.23
   H(+) + NADP(+) + ADP <-> ATP + NAD(+)  (intracellular)
   Genes: BAMTA208_11795 or BAMTA208_14470

9. NADPH:NAD+ oxidoreductase, EC 1.6.1.1, 1.6.1.2
   NADPH + NAD(+) <-> NADH(2-) + NADP(+)  (intracellular)
   Genes: BAMTA208_11795 or BAMTA208_14470

10. Nicotinate-nucleotide:pyrophosphate phosphoribosyltransferase (carboxylating), EC 2.4.2.19
   2 H(+) + 5-phosphoribosyl diphosphate + quinolinate(2-) <-> diphosphate(3-) + CO(2) + nicotinate beta-D-ribonucleotide  (intracellular)
   Genes: BAMTA208_13665

11. Nicotinate D-ribonucleotide phosphohydrolase, EC 3.1.3.5
   nicotinate beta-D-ribonucleotide + H2O <-> beta-D-ribosylnicotinate + phosphate  (intracellular)
   Genes: BAMTA208_04285

12. Nicotinate D-ribonucleoside:orthophosphate ribosyltransferase, EC 2.4.2.1
   H(+) + nicotinate + alpha-D-ribose 1-phosphate(2-) <-> beta-D-ribosylnicotinate + phosphate  (intracellular)
   Genes: BAMTA208_05210 or BAMTA208_07315

13. Nicotinate D-ribonucleotide:diphosphate phosphoribosyltransferase, EC 2.4.2.11
   H(+) + nicotinate + 5-phosphoribosyl diphosphate <-> diphosphate(3-) + nicotinate beta-D-ribonucleotide  (intracellular)
   Genes: BAMTA208_15785

14. glycerone phosphate:iminosuccinate alkyltransferase (cyclizing), EC 2.5.1.72
   Iminoaspartate + glycerone phosphate <-> 2 H2O + quinolinate(2-) + phosphate  (intracellular)
   Genes: BAMTA208_13660

15. Nicotinamide ribonucleotide phosphohydrolase, EC 3.1.3.5
   H2O + beta-nicotinamide D-ribonucleotide <-> beta-nicotinamide D-riboside + phosphate  (intracellular)
   Genes: BAMTA208_04285

16. N-Ribosylnicotinamide:orthophosphate ribosyltransferase, EC 2.4.2.1
   H(+) + nicotinamide + alpha-D-ribose 1-phosphate(2-) <-> beta-nicotinamide D-riboside + phosphate  (intracellular)
   Genes: BAMTA208_05210 or BAMTA208_07315